Sporosarcina_sp_MAG_01_testmultiplegenomes (TheMEMOLab/SalmonMicrobialGenomeAtlas_SMGA): Pyrimidine metabolism
Organism: an organism or community that the file does not name
40 reactions and 34 genes.
The model file names no subsystems; reactions are grouped by the subsystem or pathway that their identifiers have in BiGG, VMH, KEGG or MetaCyc, so a group may be only a fragment of its pathway.

- ATP + 2do5hmc5dp → ADP + 2do5hmc5tp in the cytosol. ATP 2 deoxy 5 hydroxymethylcytidine 5 diphosphate phosphotransferase (EC 2.7.4.6), encoded by Sporosarcina_sp._MAG_01__testmultiplegenomes.RAST.CDS.1789.
- ATP + UDP ⇌ ADP + UTP in the cytosol. ATP UDP phosphotransferase (EC 2.7.4.6), encoded by Sporosarcina_sp._MAG_01__testmultiplegenomes.RAST.CDS.1789.
- ATP + Ammonium + UTP → 2 H+ + ADP + Phosphate + CTP in the cytosol. UTP ammonia ligase ADP forming (EC 6.3.4.2), encoded by Sporosarcina_sp._MAG_01__testmultiplegenomes.RAST.CDS.2179.
- H2O + CTP → 2 H+ + Diphosphate + CMP in the cytosol. CTP diphosphohydrolase diphosphate forming (EC 3.6.1.-, 3.6.1.65, 3.6.1.8), encoded by Sporosarcina_sp._MAG_01__testmultiplegenomes.RAST.CDS.1518.
- ATP + CDP ⇌ ADP + CTP in the cytosol. ATP CDP phosphotransferase (EC 2.7.4.6), encoded by Sporosarcina_sp._MAG_01__testmultiplegenomes.RAST.CDS.1789.
- ATP + H2O + L-Glutamine + UTP → 2 H+ + ADP + Phosphate + L-Glutamate + CTP in the cytosol. UTP L glutamine amido ligase ADP forming (EC 6.3.4.2), encoded by Sporosarcina_sp._MAG_01__testmultiplegenomes.RAST.CDS.2179.
- H2O + UTP → 2 H+ + Diphosphate + UMP in the cytosol. Uridine triphosphate pyrophosphohydrolase (EC 3.6.1.19, 3.6.1.8), encoded by Sporosarcina_sp._MAG_01__testmultiplegenomes.RAST.CDS.1518.
- ATP + H+ + UMP ⇌ ADP + UDP in the cytosol. ATP UMP phosphotransferase (EC 2.7.4.14, 2.7.4.22, 2.7.4.4), encoded by Sporosarcina_sp._MAG_01__testmultiplegenomes.RAST.CDS.1486 or Sporosarcina_sp._MAG_01__testmultiplegenomes.RAST.CDS.1352.
- H2O + UMP → Phosphate + Uridine in the cytosol. Uridine 5 monophosphate phosphohydrolase (EC 3.1.3.5), encoded by Sporosarcina_sp._MAG_01__testmultiplegenomes.RAST.CDS.734 or Sporosarcina_sp._MAG_01__testmultiplegenomes.RAST.CDS.2262 or Sporosarcina_sp._MAG_01__testmultiplegenomes.RAST.CDS.2110.
- Phosphate + Uridine ⇌ Uracil + Alpha-D-Ribose 1-phosphate in the cytosol. Uridine phosphate alpha D ribosyltransferase (EC 2.4.2.2, 2.4.2.3), encoded by Sporosarcina_sp._MAG_01__testmultiplegenomes.RAST.CDS.1979.
- Phosphate + Cytidine ⇌ Alpha-D-Ribose 1-phosphate + Cytosine in the cytosol. Cytidine orthophosphate alpha D ribosyltransferase (EC 2.4.2.2), encoded by Sporosarcina_sp._MAG_01__testmultiplegenomes.RAST.CDS.1979.
- 5-Phospho-alpha-D-ribose 1-diphosphate + Uracil → H+ + Diphosphate + UMP in the cytosol. UMP diphosphate phospho alpha D ribosyltransferase (EC 2.4.2.9), encoded by Sporosarcina_sp._MAG_01__testmultiplegenomes.RAST.CDS.2693.
- Uracil + Alpha-D-Ribose 5-phosphate → H2O + Pseudouridine 5 phosphate in the cytosol. uracil hydro lyase adding D ribose 5 phosphatepseudouridine 5 phosphate forming (EC 3.2.-.-, 4.2.1.70), encoded by Sporosarcina_sp._MAG_01__testmultiplegenomes.RAST.CDS.1991.
- Phosphate + Deoxyuridine ⇌ Uracil + 2-Deoxy-D-ribose 1-phosphate in the cytosol. deoxyuridine orthophosphate 2 deoxy D ribosyltransferase (EC 2.4.2.1, 2.4.2.23, 2.4.2.3), encoded by Sporosarcina_sp._MAG_01__testmultiplegenomes.RAST.CDS.1029 or Sporosarcina_sp._MAG_01__testmultiplegenomes.RAST.CDS.1979.
- Phosphate + Thymidine ⇌ Thymine + 2-Deoxy-D-ribose 1-phosphate in the cytosol. thymidine phosphate deoxy alpha D ribosyltransferase (EC 2.4.2.2, 2.4.2.4), encoded by Sporosarcina_sp._MAG_01__testmultiplegenomes.RAST.CDS.1979.
- H2O + CMP → Phosphate + Cytidine in the cytosol. Cytidine 5 monophosphate phosphohydrolase (EC 3.1.3.5, 3.1.3.91), encoded by Sporosarcina_sp._MAG_01__testmultiplegenomes.RAST.CDS.2110 or Sporosarcina_sp._MAG_01__testmultiplegenomes.RAST.CDS.2262 or Sporosarcina_sp._MAG_01__testmultiplegenomes.RAST.CDS.734.
- ATP + H+ + CMP ⇌ ADP + CDP in the cytosol. ATP CMP phosphotransferase (EC 2.7.4.14, 2.7.4.25), encoded by Sporosarcina_sp._MAG_01__testmultiplegenomes.RAST.CDS.1775.
- CDP + Reduced thioredoxin → H2O + DCDP + Oxidized thioredoxin in the cytosol. 2 Deoxycytidine diphosphate oxidized thioredoxin 2 oxidoreductase (EC 1.17.4.1), encoded by Sporosarcina_sp._MAG_01__testmultiplegenomes.RAST.CDS.2384 or Sporosarcina_sp._MAG_01__testmultiplegenomes.RAST.CDS.2382.
- ATP + H+ + DCMP ⇌ ADP + DCDP in the cytosol. ATP dCMP phosphotransferase (EC 2.7.4.14, 2.7.4.25), encoded by Sporosarcina_sp._MAG_01__testmultiplegenomes.RAST.CDS.1775.
- ATP + DCDP ⇌ ADP + DCTP in the cytosol. ATP dCDP phosphotransferase (EC 2.7.4.6), encoded by Sporosarcina_sp._MAG_01__testmultiplegenomes.RAST.CDS.1789.
- H+ + Nicotinamide adenine dinucleotide phosphate - reduced + Oxidized thioredoxin ⇌ Nicotinamide adenine dinucleotide phosphate + Reduced thioredoxin in the cytosol. NADPH oxidized thioredoxin oxidoreductase (EC 1.6.4.5, 1.8.1.9), encoded by Sporosarcina_sp._MAG_01__testmultiplegenomes.RAST.CDS.998 or Sporosarcina_sp._MAG_01__testmultiplegenomes.RAST.CDS.2531 or Sporosarcina_sp._MAG_01__testmultiplegenomes.RAST.CDS.1770 or Sporosarcina_sp._MAG_01__testmultiplegenomes.RAST.CDS.111 or Sporosarcina_sp._MAG_01__testmultiplegenomes.RAST.CDS.1531.
- UDP + Reduced thioredoxin → H2O + DUDP + Oxidized thioredoxin in the cytosol. 2 Deoxyuridine 5 diphosphate oxidized thioredoxin 2 oxidoreductase (EC 1.17.4.1), encoded by Sporosarcina_sp._MAG_01__testmultiplegenomes.RAST.CDS.2384 or Sporosarcina_sp._MAG_01__testmultiplegenomes.RAST.CDS.2382.
- ATP + H+ + DUMP ⇌ ADP + DUDP in the cytosol. ATP dUMP phosphotransferase (EC 2.7.4.4, 2.7.4.9), encoded by Sporosarcina_sp._MAG_01__testmultiplegenomes.RAST.CDS.1378.
- ATP + DUDP ⇌ ADP + DUTP in the cytosol. ATP dUDP phosphotransferase (EC 2.7.4.6), encoded by Sporosarcina_sp._MAG_01__testmultiplegenomes.RAST.CDS.1789.
- 2 ATP + H2O + L-Glutamine + Bicarbonate → 2 H+ + 2 ADP + Phosphate + L-Glutamate + Carbamoyl phosphate in the cytosol. hydrogen carbonate L glutamine amido ligase ADP forming carbamate phosphorylating (EC 6.3.5.5), encoded by Sporosarcina_sp._MAG_01__testmultiplegenomes.RAST.CDS.2698 and Sporosarcina_sp._MAG_01__testmultiplegenomes.RAST.CDS.2697.
- Carbamoyl phosphate + L-Aspartate → H+ + Phosphate + N-Carbamoyl-L-aspartate in the cytosol. carbamoyl phosphate L aspartate carbamoyltransferase (EC 2.1.3.2), encoded by Sporosarcina_sp._MAG_01__testmultiplegenomes.RAST.CDS.2695.
- H2O + dhor_S ⇌ H+ + N-Carbamoyl-L-aspartate in the cytosol. S dihydroorotate amidohydrolase (EC 3.5.2.3), encoded by Sporosarcina_sp._MAG_01__testmultiplegenomes.RAST.CDS.2696 or Sporosarcina_sp._MAG_01__testmultiplegenomes.RAST.CDS.2130.
- H2O + up4g → H+ + UTP + UMP in the cytosol. P1 P4 bis5 uridyl tetraphosphate uridylohydrolase (EC 3.6.1.17), encoded by Sporosarcina_sp._MAG_01__testmultiplegenomes.RAST.CDS.2533.
- Nicotinamide adenine dinucleotide + dhor_S ⇌ H+ + Nicotinamide adenine dinucleotide - reduced + Orotate in the cytosol. S dihydroorotate NAD plus oxidoreductase (EC 1.3.1.14, 1.3.3.2), encoded by Sporosarcina_sp._MAG_01__testmultiplegenomes.RAST.CDS.1922 or Sporosarcina_sp._MAG_01__testmultiplegenomes.RAST.CDS.1921.
- 5-Phospho-alpha-D-ribose 1-diphosphate + Orotate → H+ + Diphosphate + Orotidine 5'-phosphate in the cytosol. Orotidine 5 phosphate diphosphate phospho alpha D ribosyl transferase (EC 2.4.2.10), encoded by Sporosarcina_sp._MAG_01__testmultiplegenomes.RAST.CDS.1919.
- H+ + Orotidine 5'-phosphate → CO2 + UMP in the cytosol. orotidine 5 phosphate carboxy lyase UMP forming (EC 4.1.1.23), encoded by Sporosarcina_sp._MAG_01__testmultiplegenomes.RAST.CDS.1920.
- ATP + Thymidine → H+ + ADP + DTMP in the cytosol. ATP thymidine 5 phosphotransferase (EC 2.7.1.21), encoded by Sporosarcina_sp._MAG_01__testmultiplegenomes.RAST.CDS.1872.
- H2O + DTMP → Phosphate + Thymidine in the cytosol. Thymidylate 5 phosphohydrolase (EC 3.1.3.35, 3.1.3.5), encoded by Sporosarcina_sp._MAG_01__testmultiplegenomes.RAST.CDS.734 or Sporosarcina_sp._MAG_01__testmultiplegenomes.RAST.CDS.2262 or Sporosarcina_sp._MAG_01__testmultiplegenomes.RAST.CDS.2110.
- ATP + H+ + DTMP ⇌ ADP + DTDP in the cytosol. ATP dTMP phosphotransferase (EC 2.7.4.12, 2.7.4.13, 2.7.4.9), encoded by Sporosarcina_sp._MAG_01__testmultiplegenomes.RAST.CDS.1378.
- ATP + DTDP ⇌ ADP + DTTP in the cytosol. ATP dTDP phosphotransferase (EC 2.7.4.6), encoded by Sporosarcina_sp._MAG_01__testmultiplegenomes.RAST.CDS.1789.
- H2O + DCMP → Phosphate + Deoxycytidine in the cytosol. 2 Deoxycytidine 5 monophosphate phosphohydrolase (EC 3.1.3.-, 3.1.3.5), encoded by Sporosarcina_sp._MAG_01__testmultiplegenomes.RAST.CDS.2110 or Sporosarcina_sp._MAG_01__testmultiplegenomes.RAST.CDS.2262 or Sporosarcina_sp._MAG_01__testmultiplegenomes.RAST.CDS.734.
- ATP + Deoxycytidine → H+ + ADP + DCMP in the cytosol. ATP deoxycitidine 5 phosphotransferase (EC 2.7.1.145, 2.7.1.74), encoded by Sporosarcina_sp._MAG_01__testmultiplegenomes.RAST.CDS.2608.
- ATP + Deoxyuridine → H+ + ADP + DUMP in the cytosol. ATP deoxyuridine 5 phosphotransferase (EC 2.7.1.21), encoded by Sporosarcina_sp._MAG_01__testmultiplegenomes.RAST.CDS.1872.
- 5,10-Methylenetetrahydrofolate + DUMP → 7,8-Dihydrofolate + DTMP in the cytosol. 5 10 Methylenetetrahydrofolate dUMP C methyltransferase (EC 2.1.1.45), encoded by Sporosarcina_sp._MAG_01__testmultiplegenomes.RAST.CDS.1020.
- H2O + DUMP → Phosphate + Deoxyuridine in the cytosol. 2 Deoxyuridine 5 monophosphate phosphohydrolase (EC 3.1.3.5), encoded by Sporosarcina_sp._MAG_01__testmultiplegenomes.RAST.CDS.2110 or Sporosarcina_sp._MAG_01__testmultiplegenomes.RAST.CDS.734 or Sporosarcina_sp._MAG_01__testmultiplegenomes.RAST.CDS.2262.